One subsystem of Path2Models BMID000000140563, a genome-scale metabolic model of Kineococcus radiotolerans (strain ATCC BAA-149 / DSM 14245 / SRS30216): 1 reaction and 1 gene.
The model assigns no subsystems; reactions are grouped by the KEGG pathway of their KEGG reaction, so a group may be only a fragment of its pathway. Arrows are two-way because the pipeline did not curate directions.

reaction | equation | compartment | EC | gene rule | PMID
acetyl-CoA:demethylphosphinothricin N-acetyltransferase | H(+) + CoA + N-acetyl demethylphosphinothricin ⇌ acetyl-CoA(4-) + demethyl-phosphinothricin | intracellular | 2.3.1.- | Krad_3936 | -

Subsystem: Phosphonate and phosphinate metabolism